One subsystem of TBhypo2152Balanced (celawson87/reverseEcology), a genome-scale metabolic model of an organism or community that the file does not name: 3 reactions and 2 genes.

1. UDP-N-acetylmuramoyl-L-alanine:D-glutamate ligase(ADP-forming), EC 6.3.2.9
   ATP + UDP-N-acetylmuramoyl-L-alanine + D-Glutamate → ADP + H+ + Phosphate + UDP-N-acetylmuramoyl-L-alanyl-D-glutamate  (cytoplasm)
   Genes: kb|g.234891.CDS.428

2. UDPMurAc(oyl-L-Ala-D-gamma-Glu-L-Lys-D-Ala-D-Ala):undecaprenyl-, EC 2.7.8.13
   UDP-N-acetylmuramoyl-L-alanyl-D-glutamyl-6-carboxy-L-lysyl-D-alanyl- D-alanine + Undecaprenylphosphate ⇌ UMP + Undecaprenyl-diphospho-N-acetylmuramoyl-L-alanyl-D-glutamyl-meso-2-6-diaminopimeloyl-D-alanyl-D-alanine  (cytoplasm)
   Genes: kb|g.234891.CDS.427

3. UDPMurAc(oyl-L-Ala-D-gamma-Glu-L-Lys-D-Ala-D-Ala):undecaprenyl-, EC 2.7.8.13
   Undecaprenylphosphate + UDPMurAc(oyl-L-Ala-D-gamma-Glu-L-Lys-D-Ala-D-Ala) ⇌ UMP + MurAc(oyl-L-Ala-D-gamma-Glu-L-Lys-D-Ala-D-Ala)-diphospho- undecaprenol  (cytoplasm)
   Genes: kb|g.234891.CDS.427

Subsystem: Peptidoglycan Biosynthesis|Peptidoglycan Biosynthesis 2